One subsystem of Bacteroides fragilis 638R (cgj-tang/MAMBO_MCMC_run), a genome-scale metabolic model of Bacteroides fragilis 638R: 66 reactions and 32 genes.
The model file names no subsystems; reactions are grouped by the subsystem or pathway that their identifiers have in BiGG, VMH, KEGG or MetaCyc, so a group may be only a fragment of its pathway.

1. 2-Oxobutanoate transport via proton symport, reversible
   2-Oxobutanoate [extracellular] + H+ [extracellular] <-> 2-Oxobutanoate [cytosol] + H+ [cytosol]

2. N-acetylgalactosamine reversible transport via proton symport
   N-acetyl-D-galactosamine [extracellular] + H+ [extracellular] <-> N-acetyl-D-galactosamine [cytosol] + H+ [cytosol]

3. acgam[c] transport via proton symport
   N-acetyl-D-glucosamine [extracellular] + H+ [extracellular] <-> N-acetyl-D-glucosamine [cytosol] + H+ [cytosol]

4. N-acetylneuraminic acid uptake via ABC transporter
   N-acetylneuraminate [extracellular] + ATP [cytosol] + H2O [cytosol] -> N-acetylneuraminate [cytosol] + ADP [cytosol] + H+ [cytosol] + phosphate [cytosol]

5. acetate transporter
   acetate [extracellular] <-> acetate [cytosol]

6. adenosine transport CNT3
   Adenosine [extracellular] + H+ [extracellular] <-> Adenosine [cytosol] + H+ [cytosol]
   Genes: 862962.26.peg.1026 [g66]

7. Calcium transport via proton antiport, irreversible
   calcium(2+) [extracellular] + H+ [cytosol] -> calcium(2+) [cytosol] + H+ [extracellular]

8. Cob(1)alamin transport via ABC system, EC 3.6.3.33
   ATP [cytosol] + Cob(I)alamin [extracellular] + H2O [cytosol] -> ADP [cytosol] + Cob(I)alamin [cytosol] + H+ [cytosol] + phosphate [cytosol]
   Genes: 862962.26.peg.2567 [g168] and 862962.26.peg.2351 [g68] and 862962.26.peg.2350 [g69]

9. Cys-Gly transport in via proton symport
   L-cysteinylglycine [extracellular] + 2 H+ [extracellular] -> L-cysteinylglycine [cytosol] + 2 H+ [cytosol]

10. Chitobiose transport via ABC system
   ATP [cytosol] + N,N-diacetylchitobiose [extracellular] + H2O [cytosol] -> ADP [cytosol] + N,N-diacetylchitobiose [cytosol] + H+ [cytosol] + phosphate [cytosol]

11. CO2 transporter via diffusion
   CO2 [extracellular] <-> CO2 [cytosol]

12. cytidine transport in via proton symport, reversible
   Cytidine [extracellular] + H+ [extracellular] <-> Cytidine [cytosol] + H+ [cytosol]
   Genes: 862962.26.peg.1026 [g66]

13. deoxyadenosine transport in via proton symport reversible
   2-deoxyadenosine [extracellular] + H+ [extracellular] <-> 2-deoxyadenosine [cytosol] + H+ [cytosol]
   Genes: 862962.26.peg.1026 [g66]

14. deoxycytidine transport in via proton symport reversible
   Deoxycytidine [extracellular] + H+ [extracellular] <-> Deoxycytidine [cytosol] + H+ [cytosol]
   Genes: 862962.26.peg.1026 [g66]

15. Fatty acid (dodecanoate) transport via facilitated irreversible diffusion
   laurate [extracellular] <-> laurate [cytosol]

16. deoxyguanosine transport in via proton symport
   Deoxyguanosine [extracellular] + H+ [extracellular] -> Deoxyguanosine [cytosol] + H+ [cytosol]
   Genes: 862962.26.peg.1026 [g66]

17. deoxyinosine transport in via proton symport
   Deoxyinosine [extracellular] + H+ [extracellular] -> Deoxyinosine [cytosol] + H+ [cytosol]
   Genes: 862962.26.peg.1026 [g66]

18. deoxyuridine transport in via proton symport
   Deoxyuridine [extracellular] + H+ [extracellular] -> Deoxyuridine [cytosol] + H+ [cytosol]
   Genes: 862962.26.peg.1026 [g66]

19. D-lactate transport via proton symport
   H+ [extracellular] + (R)-lactate [extracellular] <-> H+ [cytosol] + (R)-lactate [cytosol]

20. formate transport via diffusion
   Formate [extracellular] <-> Formate [cytosol]

21. D-fructose transport in via proton symport reversible
   D-Fructose [extracellular] + H+ [extracellular] <-> D-Fructose [cytosol] + H+ [cytosol]

22. D-galactose transport  via proton symport, EC 2.4.1.92
   D-Galactose [extracellular] + 2 H+ [extracellular] <-> D-Galactose [cytosol] + 2 H+ [cytosol]
   Genes: 862962.26.peg.4690 [g122]

23. glucosamine transport (proton symport)
   D-Glucosamine [extracellular] + H+ [extracellular] <-> D-Glucosamine [cytosol] + H+ [cytosol]

24. Glycoaldehydye reversible transport
   glycolaldehyde [extracellular] <-> glycolaldehyde [cytosol]

25. hydrolysis of Glycylleucine in the small intestine for cellular uptake, EC 3.4.11.2
   Glycylleucine + H2O <-> Glycine + L-leucine  (cytosol)
   Genes: 862962.26.peg.3204 [g104] or 862962.26.peg.778 [g105] or 862962.26.peg.666 [g106] or 862962.26.peg.4196 [g107] or 862962.26.peg.2643 [g108]

26. hydrolysis of Prolylglycine in the small intestine for cellular uptake, EC 3.4.13.18
   Glycylproline + H2O <-> Glycine + L-proline  (cytosol)
   Genes: 862962.26.peg.3204 [g104] or 862962.26.peg.778 [g105] or 862962.26.peg.666 [g106] or 862962.26.peg.4196 [g107] or 862962.26.peg.2643 [g108]

27. proline transporter
   Sodium [extracellular] + L-proline [extracellular] <-> Sodium [cytosol] + L-proline [cytosol]
   Genes: 862962.26.peg.3138 [g559]

28. guanosine transport in via proton symport reversible
   Guanosine [extracellular] + H+ [extracellular] <-> Guanosine [cytosol] + H+ [cytosol]
   Genes: 862962.26.peg.1026 [g66]

29. H2O transport via diffusion
   H2O [extracellular] <-> H2O [cytosol]

30. h2s transport (diffusion)
   Hydrogen sulfide [extracellular] <-> Hydrogen sulfide [cytosol]

31. fatty acid transport via diffusion
   Hexadecanoate (n-C16:0) [extracellular] <-> Hexadecanoate (n-C16:0) [cytosol]

32. Mercury (Hg+2) ABC transporter
   ATP [cytosol] + H2O [cytosol] + Hg2+ [cytosol] -> ADP [cytosol] + H+ [cytosol] + Hg2+ [extracellular] + phosphate [cytosol]
   Genes: 862962.26.peg.2190 [g172] or 862962.26.peg.1312 [g173]

33. Indole transport via proton symport, reversible
   H+ [extracellular] + Indole [extracellular] <-> H+ [cytosol] + Indole [cytosol]

34. Isobutyrate transport via proton symport
   H+ [extracellular] + Isobutyrate, 2-Methylpropanoate [extracellular] <-> H+ [cytosol] + Isobutyrate, 2-Methylpropanoate [cytosol]

35. Isocaproate transport via proton symport
   H+ [extracellular] + Isocaproate [extracellular] <-> H+ [cytosol] + Isocaproate [cytosol]

36. Isovalerate transport via proton symport
   H+ [extracellular] + Isovalerate, 3-Methylbutanoate [extracellular] <-> H+ [cytosol] + Isovalerate, 3-Methylbutanoate [cytosol]

37. L-lactate reversible transport via proton symport
   H+ [extracellular] + (S)-lactate [extracellular] <-> H+ [cytosol] + (S)-lactate [cytosol]
   Genes: 862962.26.peg.1629 [g424]

38. Nicotinic acid transport by proton symport reversible
   H+ [cytosol] + Nicotinate [cytosol] <-> H+ [extracellular] + Nicotinate [extracellular]

39. sodium proton antiporter (H:NA is 1:1)
   H+ [extracellular] + Sodium [cytosol] <-> H+ [cytosol] + Sodium [extracellular]
   Genes: 862962.26.peg.459 [g477] or 862962.26.peg.2646 [g478] or 862962.26.peg.459 [g477]

40. NH4tb, EC 3.2.1.18
   Ammonium [extracellular] <-> Ammonium [cytosol]

41. o2 transport (diffusion), EC 3.1.3.5
   O2 [extracellular] <-> O2 [cytosol]

42. fatty acid transport via diffusion
   octadecanoate (n-C18:0) [extracellular] <-> octadecanoate (n-C18:0) [cytosol]

43. orntithine reversible transport in via proton symport
   H+ [extracellular] + Ornithine [extracellular] <-> H+ [cytosol] + Ornithine [cytosol]

44. Lead (Pb+2) ABC transporter
   ATP [cytosol] + H2O [cytosol] + Lead [cytosol] -> ADP [cytosol] + H+ [cytosol] + Lead [extracellular] + phosphate [cytosol]
   Genes: 862962.26.peg.2190 [g172] or 862962.26.peg.1312 [g173]

45. PIt6b, EC 3.2.1.18
   H+ [extracellular] + phosphate [extracellular] <-> H+ [cytosol] + phosphate [cytosol]
   Genes: 862962.26.peg.3673 [g541]

46. PIt7ir
   3 Sodium [extracellular] + phosphate [extracellular] -> 3 Sodium [cytosol] + phosphate [cytosol]
   Genes: 862962.26.peg.4420 [g542]

47. Propionate transport via proton symport reversible
   H+ [cytosol] + propionate [cytosol] <-> H+ [extracellular] + propionate [extracellular]

48. Diphosphate export via proton symport
   H+ [cytosol] + Diphosphate [cytosol] -> H+ [extracellular] + Diphosphate [extracellular]
   Genes: 862962.26.peg.3673 [g541]

49. pyridoxamine transport via diffusion, EC 4.2.3.12
   Pyridoxamine [extracellular] <-> Pyridoxamine [cytosol]
   Genes: 862962.26.peg.3538 [g266]

50. pyridoxine transport via diffusion, EC 3.4.2.1
   Pyridoxine [extracellular] <-> Pyridoxine [cytosol]
   Genes: 862962.26.peg.3538 [g266]

51. Pyridoxal transport, EC 3.4.2.1
   Pyridoxal [extracellular] <-> Pyridoxal [cytosol]
   Genes: 862962.26.peg.3538 [g266]

52. Ubiquinone-8 uptake via ABC transporter
   ATP [cytosol] + H2O [cytosol] + Ubiquinone-8 [extracellular] -> ADP [cytosol] + H+ [cytosol] + phosphate [cytosol] + Ubiquinone-8 [cytosol]

53. Siroheme transport via ABC system
   ATP [cytosol] + H2O [cytosol] + Siroheme [extracellular] -> ADP [cytosol] + H+ [cytosol] + phosphate [cytosol] + Siroheme [cytosol]

54. stachyose transport via ABC system (import)
   ATP [cytosol] + H2O [cytosol] + Stachyose [extracellular] -> ADP [cytosol] + H+ [cytosol] + phosphate [cytosol] + Stachyose [cytosol]

55. succinate transport via proton symport
   H+ [extracellular] + Succinate [extracellular] <-> H+ [cytosol] + Succinate [cytosol]

56. sucrose transport in via proton symport
   H+ [extracellular] + Sucrose [extracellular] -> H+ [cytosol] + Sucrose [cytosol]

57. thymidine transport in via proton symport reversible
   H+ [extracellular] + Thymidine [extracellular] <-> H+ [cytosol] + Thymidine [cytosol]
   Genes: 862962.26.peg.1026 [g66]

58. tetradecanoate (transport)
   tetradecanoate (n-C14:0) [extracellular] <-> tetradecanoate (n-C14:0) [cytosol]

59. Urea transport via facilitate diffusion, EC 2.7.4.14
   Urea [extracellular] <-> Urea [cytosol]
   Genes: 862962.26.peg.1916 [g689]

60. uridine transport in via proton symport reversible
   H+ [extracellular] + Uridine [extracellular] <-> H+ [cytosol] + Uridine [cytosol]
   Genes: 862962.26.peg.1026 [g66]

61. D-xylose reversible transport, EC 1.1.1.204
   aldehydo-D-xylose [extracellular] <-> aldehydo-D-xylose [cytosol]
   Genes: 862962.26.peg.2420 [g693] or 862962.26.peg.4690 [g122]

62. Major Facilitator(MFS) TCDB:2.A.1.14.6
   Chloride [extracellular] <-> Chloride [cytosol]
   Genes: 862962.26.peg.3898 [g794]

63. cadmium transport out via antiport, reversible
   Cadmium [cytosol] + H+ [extracellular] + potassium [extracellular] <-> Cadmium [extracellular] + H+ [cytosol] + potassium [cytosol]
   Genes: 862962.26.peg.2789 [g174]

64. potassium transport via uniport reversible (facilitated diffusion)
   potassium [extracellular] <-> potassium [cytosol]
   Genes: 862962.26.peg.631 [g390]

65. potassium proton antiporter irreversible
   H+ [extracellular] + potassium [cytosol] -> H+ [cytosol] + potassium [extracellular]
   Genes: 862962.26.peg.872 [g391] or 862962.26.peg.3022 [g392] or 862962.26.peg.1276 [g393] or 862962.26.peg.1277 [g394] or 862962.26.peg.873 [g395]

66. H+/K+ gastric/non-gastric P-ATPase and ABC ATPase, EC 3.6.3.10
   ATP [cytosol] + H2O [cytosol] + potassium [extracellular] -> ADP [cytosol] + H+ [extracellular] + potassium [cytosol] + phosphate [cytosol]
   Genes: 862962.26.peg.591 [g362] or 862962.26.peg.593 [g363] or 862962.26.peg.592 [g364]

Subsystem: Transport, extracellular